# Chloroalkane and chloroalkene degradation - Enterobacter ludwigii EN-119
KEGG pathway elg00625
Organism: Enterobacter ludwigii EN-119 (Prokaryotes > Bacteria > Enterobacteria > Enterobacter)
Genes are placed on KEGG's reference pathway by orthology. The organism may not use every step.
Class: Metabolism > Xenobiotics biodegradation and metabolism

Reactions:
  Chloroacetaldehyde => Chloroacetic acid. Chloroacetaldehyde + NAD+ + H2O <=> Chloroacetic acid + NADH + H+ (R05286, EC 1.2.1.3). Catalysed by aldehyde dehydrogenase (NAD+): BH714_17530.
  trans-3-Chloro-2-propene-1-ol => trans-3-Chloroallyl aldehyde. trans-3-Chloro-2-propene-1-ol + NAD+ <=> trans-3-Chloroallyl aldehyde + NADH + H+ (R05233, EC 1.1.1.1). Catalysed by S-(hydroxymethyl)glutathione dehydrogenase / alcohol dehydrogenase: BH714_06850; acetaldehyde dehydrogenase / alcohol dehydrogenase: BH714_08780; alcohol dehydrogenase, propanol-preferring: BH714_07705.
  trans-3-Chloroallyl aldehyde => trans-3-Chloroacrylic acid. trans-3-Chloroallyl aldehyde + H2O <=> trans-3-Chloroacrylic acid + 2 H+ (R05237, EC 1.2.1.3). Catalysed by aldehyde dehydrogenase (NAD+): BH714_17530.
  cis-3-Chloro-2-propene-1-ol => cis-3-Chloroallyl aldehyde. cis-3-Chloro-2-propene-1-ol + NAD+ <=> cis-3-Chloroallyl aldehyde + NADH + H+ (R05234, EC 1.1.1.1). Catalysed by S-(hydroxymethyl)glutathione dehydrogenase / alcohol dehydrogenase: BH714_06850; acetaldehyde dehydrogenase / alcohol dehydrogenase: BH714_08780; alcohol dehydrogenase, propanol-preferring: BH714_07705.
  cis-3-Chloroallyl aldehyde => cis-3-Chloroacrylic acid. cis-3-Chloroallyl aldehyde + H2O <=> cis-3-Chloroacrylic acid + 2 H+ (R05238, EC 1.2.1.3). Catalysed by aldehyde dehydrogenase (NAD+): BH714_17530.
